1017.4 (emmamglass/ProbioticsAndWomensHealth): Tryptophan metabolism
Organism: Capnocytophaga gingivalis
5 reactions and 3 genes.
The model file names no subsystems; reactions are grouped by the subsystem or pathway that their identifiers have in BiGG, VMH, KEGG or MetaCyc, so a group may be only a fragment of its pathway.
The model names genes by KEGG entries, such as cgh:CGC50_11745. These are probably homologs, not this organism's own genes.

- N-Formylkynurenine + H2O <=> Formate + L-Kynurenine + H+ in the cytosol. Arylformamidase (EC 3.5.1.9), encoded by smu:SMU_1172c.
- 5-Hydroxy-N-formylkynurenine + H2O <=> 5-Hydroxykynurenine + Formate + H+ in the cytosol. Aryl-formylamine amidohydrolase (EC 3.5.1.9), encoded by smu:SMU_1172c.
- Formylanthranilate + H2O <=> Formate + H+ + Anthranilate in the cytosol. N-Formylanthranilate amidohydrolase (EC 3.5.1.9), encoded by smu:SMU_1172c.
- 2-Oxoadipate + NAD + CoA <=> Glutaryl-CoA + NADH + CO2 in the cytosol. 2-Oxoadipate Dehydrogenase Complex (EC 1.2.4.2, 1.8.1.4, 2.3.1.61), encoded by cgh:CGC50_11745.
- Indole-3-acetamide + H2O => Indoleacetate + NH3 in the cytosol. Indole Acetamide Hydrolase (EC 3.5.1.4), encoded by lagg:B0E33_10030.